One subsystem of Result_A_niger_iMA871 (ankueken/SCC), a genome-scale metabolic model of an organism or community that the file does not name: 4 reactions and 3 genes.

- NADP(+) + D-Arabitol => NADPH + D-Xylulose. D-arabitol dehydrogenase, encoded by g51398.
- NAD(+) + D-Arabitol => NADH + D-Xylulose. D-arabitol dehydrogenase, encoded by g51398.
- NADPH + D-Arabinose => NADP(+) + D-Arabitol. Aldehyde reductase, encoded by g46249 or g53686.
- NADP(+) + D-Arabitol => NADPH + D-Arabinose. Aldehyde reductase, encoded by g46249 or g53686.

Genes: g51398, g46249, g53686

Subsystem: D-arabinose metabolism